One subsystem of bin53.mdl (vicru93/Community-scale-metabolic-modelling-in-AD), a genome-scale metabolic model of an organism or community that the file does not name: 35 reactions and 53 genes.
The model file names no subsystems; reactions are grouped by the subsystem or pathway that their identifiers have in BiGG, VMH, KEGG or MetaCyc, so a group may be only a fragment of its pathway.

reaction | equation | compartment | EC | gene rule | PMID
ATP:2'-deoxy-5-hydroxymethylcytidine-5'-diphosphate phosphotransferase | ATP + 2'-Deoxy-5-hydroxymethylcytidine-5'-diphosphate -> ADP + 2'-Deoxy-5-hydroxymethylcytidine-5'-triphosphate | cytosol | 2.7.4.6 | bin53.fa_assembly.RAST.CDS.667_mRNA and bin53.fa_assembly.RAST.CDS.667 | -
2'-Deoxycytidine 5'-monophosphate phosphohydrolase | H2O + dCMP -> Phosphate + Deoxycytidine | cytosol | 3.1.3.5, 3.1.3.- | (bin53.fa_assembly.RAST.CDS.1841_mRNA and bin53.fa_assembly.RAST.CDS.1840 and bin53.fa_assembly.RAST.CDS.1841 and bin53.fa_assembly.RAST.CDS.1840_mRNA) or (bin53.fa_assembly.RAST.CDS.52_mRNA and bin53.fa_assembly.RAST.CDS.52) | -
Deoxycytidine aminohydrolase | H2O + H+ + Deoxycytidine -> NH3 + Deoxyuridine | cytosol | 3.5.4.14, 3.5.4.5 | bin53.fa_assembly.RAST.CDS.1483 and bin53.fa_assembly.RAST.CDS.1483_mRNA | -
ATP:deoxyuridine 5'-phosphotransferase | ATP + Deoxyuridine -> ADP + H+ + dUMP | cytosol | 2.7.1.21 | bin53.fa_assembly.RAST.CDS.2211_mRNA and bin53.fa_assembly.RAST.CDS.2211 | -
2'-Deoxyuridine 5'-monophosphate phosphohydrolase | H2O + dUMP -> Phosphate + Deoxyuridine | cytosol | 3.1.3.5 | (bin53.fa_assembly.RAST.CDS.1841_mRNA and bin53.fa_assembly.RAST.CDS.1840 and bin53.fa_assembly.RAST.CDS.1841 and bin53.fa_assembly.RAST.CDS.1840_mRNA) or (bin53.fa_assembly.RAST.CDS.52_mRNA and bin53.fa_assembly.RAST.CDS.52) | -
deoxyuridine:orthophosphate 2-deoxy-D-ribosyltransferase | Phosphate + Deoxyuridine <-> Uracil + deoxyribose-1-phosphate | cytosol | 2.4.2.23, 2.4.2.3, 2.4.2.1, 2.4.2.4 | bin53.fa_assembly.RAST.CDS.225 and bin53.fa_assembly.RAST.CDS.225_mRNA | -
UMP:diphosphate phospho-alpha-D-ribosyltransferase | Uracil + PRPP -> PPi + H+ + UMP | cytosol | 2.4.2.9 | bin53.fa_assembly.RAST.CDS.1737 and bin53.fa_assembly.RAST.CDS.1737_mRNA | -
Uridine 5'-monophosphate phosphohydrolase | H2O + UMP -> Phosphate + Uridine | cytosol | 3.1.3.5 | (bin53.fa_assembly.RAST.CDS.1841_mRNA and bin53.fa_assembly.RAST.CDS.1840 and bin53.fa_assembly.RAST.CDS.1841 and bin53.fa_assembly.RAST.CDS.1840_mRNA) or (bin53.fa_assembly.RAST.CDS.52_mRNA and bin53.fa_assembly.RAST.CDS.52) | -
Uridine:phosphate alpha-D-ribosyltransferase | Phosphate + Uridine <-> Uracil + Ribose 1-phosphate | cytosol | 2.4.2.3, 2.4.2.2 | bin53.fa_assembly.RAST.CDS.2124 and bin53.fa_assembly.RAST.CDS.2123 and bin53.fa_assembly.RAST.CDS.2123_mRNA and bin53.fa_assembly.RAST.CDS.2124_mRNA | -
ATP:UMP phosphotransferase | ATP + H+ + UMP <-> ADP + UDP | cytosol | 2.7.4.22, 2.7.4.14, 2.7.4.4 | bin53.fa_assembly.RAST.CDS.1660 | -
5,10-Methylenetetrahydrofolate:dUMP C-methyltransferase | 5-10-Methylenetetrahydrofolate + dUMP -> dTMP + Dihydrofolate | cytosol | 2.1.1.45 | bin53.fa_assembly.RAST.CDS.2344 and bin53.fa_assembly.RAST.CDS.2344_mRNA | -
Thymidylate 5'-phosphohydrolase | H2O + dTMP -> Phosphate + Thymidine | cytosol | 3.1.3.5, 3.1.3.35 | (bin53.fa_assembly.RAST.CDS.1841_mRNA and bin53.fa_assembly.RAST.CDS.1840 and bin53.fa_assembly.RAST.CDS.1841 and bin53.fa_assembly.RAST.CDS.1840_mRNA) or (bin53.fa_assembly.RAST.CDS.52_mRNA and bin53.fa_assembly.RAST.CDS.52) | -
ATP:thymidine 5'-phosphotransferase | ATP + Thymidine -> ADP + H+ + dTMP | cytosol | 2.7.1.21 | bin53.fa_assembly.RAST.CDS.2211_mRNA and bin53.fa_assembly.RAST.CDS.2211 | -
ATP:dTMP phosphotransferase | ATP + H+ + dTMP -> ADP + dTDP | cytosol | 2.7.4.12, 2.7.4.13, 2.7.4.9 | - | -
ATP:dTDP phosphotransferase | ATP + dTDP <-> ADP + TTP | cytosol | 2.7.4.6 | bin53.fa_assembly.RAST.CDS.667_mRNA and bin53.fa_assembly.RAST.CDS.667 | -
dCMP aminohydrolase | H2O + H+ + dCMP -> NH3 + dUMP | cytosol | 3.5.4.12 | bin53.fa_assembly.RAST.CDS.186_mRNA and bin53.fa_assembly.RAST.CDS.186 | -
(S)-Dihydroorotate amidohydrolase | H2O + S-Dihydroorotate <-> H+ + N-Carbamoyl-L-aspartate | cytosol | 3.5.2.3 | bin53.fa_assembly.RAST.CDS.2032 and bin53.fa_assembly.RAST.CDS.2032_mRNA | -
Cytidine-5'-monophosphate phosphohydrolase | H2O + CMP -> Phosphate + Cytidine | cytosol | 3.1.3.5, 3.1.3.91 | (bin53.fa_assembly.RAST.CDS.1841_mRNA and bin53.fa_assembly.RAST.CDS.1840 and bin53.fa_assembly.RAST.CDS.1841 and bin53.fa_assembly.RAST.CDS.1840_mRNA) or (bin53.fa_assembly.RAST.CDS.52_mRNA and bin53.fa_assembly.RAST.CDS.52) | -
Cytidine aminohydrolase | H2O + H+ + Cytidine -> NH3 + Uridine | cytosol | 3.5.4.5 | bin53.fa_assembly.RAST.CDS.1483 and bin53.fa_assembly.RAST.CDS.1483_mRNA | -
ATP:dUDP phosphotransferase | ATP + dUDP <-> ADP + dUTP | cytosol | 2.7.4.6 | bin53.fa_assembly.RAST.CDS.667_mRNA and bin53.fa_assembly.RAST.CDS.667 | -
dUTP nucleotidohydrolase | H2O + dUTP -> PPi + 2 H+ + dUMP | cytosol | 3.6.1.19, 3.6.1.23 | bin53.fa_assembly.RAST.CDS.291_mRNA and bin53.fa_assembly.RAST.CDS.291 | -
hydrogen-carbonate:L-glutamine amido-ligase (ADP-forming, carbamate-phosphorylating) | H2O + 2 ATP + L-Glutamine + H2CO3 -> 2 ADP + Phosphate + L-Glutamate + 2 H+ + Carbamoylphosphate | cytosol | 6.3.5.5 | bin53.fa_assembly.RAST.CDS.410_mRNA and bin53.fa_assembly.RAST.CDS.408 and bin53.fa_assembly.RAST.CDS.410 and bin53.fa_assembly.RAST.CDS.409 and bin53.fa_assembly.RAST.CDS.409_mRNA and bin53.fa_assembly.RAST.CDS.408_mRNA | -
Carbamoyl-phosphate:L-aspartate carbamoyltransferase | L-Aspartate + Carbamoylphosphate -> Phosphate + H+ + N-Carbamoyl-L-aspartate | cytosol | 2.1.3.2 | (bin53.fa_assembly.RAST.CDS.256_mRNA and bin53.fa_assembly.RAST.CDS.256) or (bin53.fa_assembly.RAST.CDS.255 and bin53.fa_assembly.RAST.CDS.255_mRNA) | -
(S)-dihydroorotate:NAD+ oxidoreductase | NAD + S-Dihydroorotate <-> NADH + H+ + Orotate | cytosol | 1.3.3.2, 1.3.1.14 | (bin53.fa_assembly.RAST.CDS.1897_mRNA and bin53.fa_assembly.RAST.CDS.1897) or (bin53.fa_assembly.RAST.CDS.1896_mRNA and bin53.fa_assembly.RAST.CDS.1896) | -
Orotidine-5'-phosphate:diphosphate phospho-alpha-D-ribosyl-transferase | PRPP + Orotate -> PPi + H+ + Orotidylic acid | cytosol | 2.4.2.10 | bin53.fa_assembly.RAST.CDS.1256_mRNA and bin53.fa_assembly.RAST.CDS.1256 | -
orotidine-5'-phosphate carboxy-lyase (UMP-forming) | H+ + Orotidylic acid -> CO2 + UMP | cytosol | 4.1.1.23 | bin53.fa_assembly.RAST.CDS.2358 and bin53.fa_assembly.RAST.CDS.2358_mRNA | -
ATP:CDP phosphotransferase | ATP + CDP <-> ADP + CTP | cytosol | 2.7.4.6 | bin53.fa_assembly.RAST.CDS.667_mRNA and bin53.fa_assembly.RAST.CDS.667 | -
CTP diphosphohydrolase (diphosphate-forming) | H2O + CTP -> PPi + CMP + 2 H+ | cytosol | 3.6.1.-, 3.6.1.8, 3.6.1.65 | bin53.fa_assembly.RAST.CDS.372_mRNA and bin53.fa_assembly.RAST.CDS.372 | -
ATP:UDP phosphotransferase | ATP + UDP <-> ADP + UTP | cytosol | 2.7.4.6 | bin53.fa_assembly.RAST.CDS.667_mRNA and bin53.fa_assembly.RAST.CDS.667 | -
Uridine triphosphate pyrophosphohydrolase | H2O + UTP -> PPi + 2 H+ + UMP | cytosol | 3.6.1.8, 3.6.1.19 | bin53.fa_assembly.RAST.CDS.372_mRNA and bin53.fa_assembly.RAST.CDS.372 | -
UTP:L-glutamine amido-ligase (ADP-forming) | H2O + ATP + L-Glutamine + UTP -> ADP + Phosphate + L-Glutamate + CTP + 2 H+ | cytosol | 6.3.4.2 | bin53.fa_assembly.RAST.CDS.2304_mRNA and bin53.fa_assembly.RAST.CDS.2304 | -
UTP:ammonia ligase(ADP-forming) | ATP + NH3 + UTP -> ADP + Phosphate + CTP + 2 H+ | cytosol | 6.3.4.2 | bin53.fa_assembly.RAST.CDS.2304_mRNA and bin53.fa_assembly.RAST.CDS.2304 | -
ATP:dCDP phosphotransferase | ATP + dCDP <-> ADP + dCTP | cytosol | 2.7.4.6 | bin53.fa_assembly.RAST.CDS.667_mRNA and bin53.fa_assembly.RAST.CDS.667 | -
NADPH:oxidized-thioredoxin oxidoreductase | NADPH + H+ + trdox <-> NADP + trdrd | cytosol | 1.6.4.5, 1.8.1.9 | bin53.fa_assembly.RAST.CDS.86 and bin53.fa_assembly.RAST.CDS.86_mRNA | -
2'-Deoxycytidine diphosphate:oxidized-thioredoxin 2'-oxidoreductase | CDP + trdrd -> H2O + dCDP + trdox | cytosol | 1.17.4.1 | - | -

Subsystem: Pyrimidine metabolism